One subsystem of GCF_022693425.1 (pascalaldo/bigg_models_data), a genome-scale metabolic model of an organism or community that the file does not name: 15 reactions and 11 genes.
The model file names no subsystems; reactions are grouped by the subsystem or pathway that their identifiers have in BiGG, VMH, KEGG or MetaCyc, so a group may be only a fragment of its pathway.

reaction | equation | compartment | EC | gene rule | PMID
N-acetylglucosamine kinase | N-Acetyl-D-glucosamine + ATP => N-Acetyl-D-glucosamine 6-phosphate + ADP + H+ | cytosol | 2.7.1.59 | CLOINNGCF_022693425_18115 | -
D-alanine-D-alanine dipeptidase | D-Alanyl-D-alanine + H2O => 2 D-Alanine | cytosol | 3.4.13.22 | CLOINNGCF_022693425_03140 | -
L-alanyl-gamma-L-glutamate peptidase | L-alanine-L-glutamate + H2O => L-Alanine + L-Glutamate | cytosol | 3.4.13.18 | CLOINNGCF_022693425_03125 | -
Murein D,D-endopeptidase (murein5px4p) (periplasm) | H2O + Two disacharide linked murein units, pentapeptide crosslinked tetrapeptide (A2pm->D-ala) (middle of chain) => Two linked disacharide pentapeptide and tetrapeptide murein units (uncrosslinked, middle of chain) | periplasm | - | CLOINNGCF_022693425_14315 or CLOINNGCF_022693425_17690 | -
Murein D,D-endopeptidase (murein4px4px4p) (periplasm) | H2O + Three disacharide linked murein units (tetrapeptide crosslinked tetrapeptide (A2pm->D-ala) & tetrapeptide corsslinked tetrapeptide (A2pm->D-ala)) (middle of chain) => Three disacharide linked murein units (tetrapeptide crosslinked tetrapeptide (A2pm->D-ala), one uncrosslinked tetrapaptide) (middle of chain) | periplasm | - | CLOINNGCF_022693425_14315 or CLOINNGCF_022693425_17690 | -
Murein lytic transglycosylase (murein4px4p4p) (periplasm) | Three disacharide linked murein units (tetrapeptide crosslinked tetrapeptide (A2pm->D-ala), one uncrosslinked tetrapaptide) (middle of chain) => N-Acetyl-D-glucosamine(anhydrous)N-Acetylmuramyl-tetrapeptide + Two disacharide linked murein units, tetrapeptide corsslinked tetrapeptide (A2pm->D-ala) (middle of chain) | periplasm | - | - | -
N-Acetyl-D-glucosamine(anhydrous)N-Acetylmuramyl-tetrapeptide amidase (periplasm) | N-Acetyl-D-glucosamine(anhydrous)N-Acetylmuramyl-tetrapeptide + H2O => L-alanine-D-glutamate-meso-2,6-diaminoheptanedioate-D-alanine + N-Acetyl-D-glucosamine(anhydrous)N-Acetylmuramic acid | periplasm | - | CLOINNGCF_022693425_20020 | -
Tetrapeptide (LalaDgluMdapDala) transport via ABC system (periplasm) | L-alanine-D-glutamate-meso-2,6-diaminoheptanedioate-D-alanine [periplasm] + ATP [cytosol] + H2O [cytosol] => L-alanine-D-glutamate-meso-2,6-diaminoheptanedioate-D-alanine [cytosol] + ADP [cytosol] + H+ [cytosol] + Phosphate [cytosol] | several | - | CLOINNGCF_022693425_18290 or (CLOINNGCF_022693425_14450 and CLOINNGCF_022693425_14460 and CLOINNGCF_022693425_14465) or (CLOINNGCF_022693425_05245 and CLOINNGCF_022693425_14450 and CLOINNGCF_022693425_14460 and CLOINNGCF_022693425_14465) | -
Tetrapeptide L,D-carboxypeptidase | L-alanine-D-glutamate-meso-2,6-diaminoheptanedioate-D-alanine + H2O => L-alanine-D-glutamate-meso-2,6-diaminoheptanedioate + D-Alanine | cytosol | - | - | -
UDP-N-acetylmuramate:L-alanyl-gamma-D-glutamyl-meso-diaminopimelate ligase | L-alanine-D-glutamate-meso-2,6-diaminoheptanedioate + ATP + UDP-N-acetylmuramate => ADP + H+ + Phosphate + UDP-N-acetylmuramoyl-L-alanyl-D-gamma-glutamyl-meso-2,6-diaminopimelate | cytosol | - | - | -
Murein D,D-endopeptidase (murein4px4p) (periplasm) | H2O + Two disacharide linked murein units, tetrapeptide corsslinked tetrapeptide (A2pm->D-ala) (middle of chain) => Two linked disacharide tetrapeptide murein units (uncrosslinked, middle of chain) | periplasm | - | CLOINNGCF_022693425_14315 or CLOINNGCF_022693425_17690 | -
Murein L,D-endopeptidase (murein5px3p) (periplasm) | H2O + Two disacharide linked murein units, pentapeptide corsslinked tripeptide (A2pm->A2pm) (middle of chain) => Two linked disacharide pentapeptide and tripeptide murein units (uncrosslinked, middle of chain) | periplasm | - | - | -
Murein lytic transglycosylase (murein4p3p) (periplasm) | Two linked disacharide tetrapeptide and tripeptide murein units (uncrosslinked, middle of chain) => N-Acetyl-D-glucosamine(anhydrous)N-Acetylmuramyl-tripeptide + N-Acetyl-D-glucosamine(anhydrous)N-Acetylmuramyl-tetrapeptide | periplasm | - | - | -
N-Acetyl-D-glucosamine(anhydrous)N-Acetylmuramyl-tripeptide amidase (periplasm) | N-Acetyl-D-glucosamine(anhydrous)N-Acetylmuramyl-tripeptide + H2O => L-alanine-D-glutamate-meso-2,6-diaminoheptanedioate + N-Acetyl-D-glucosamine(anhydrous)N-Acetylmuramic acid | periplasm | - | CLOINNGCF_022693425_20020 | -
Tripeptide (LalaDgluMdap) transport via ABC system (periplasm) | L-alanine-D-glutamate-meso-2,6-diaminoheptanedioate [periplasm] + ATP [cytosol] + H2O [cytosol] => L-alanine-D-glutamate-meso-2,6-diaminoheptanedioate [cytosol] + ADP [cytosol] + H+ [cytosol] + Phosphate [cytosol] | several | - | CLOINNGCF_022693425_18290 or (CLOINNGCF_022693425_14450 and CLOINNGCF_022693425_14460 and CLOINNGCF_022693425_14465) or (CLOINNGCF_022693425_05245 and CLOINNGCF_022693425_14450 and CLOINNGCF_022693425_14460 and CLOINNGCF_022693425_14465) | -

Genes: CLOINNGCF_022693425_18290, CLOINNGCF_022693425_14450, CLOINNGCF_022693425_14460, CLOINNGCF_022693425_14465, CLOINNGCF_022693425_05245, CLOINNGCF_022693425_18115, CLOINNGCF_022693425_20020, CLOINNGCF_022693425_03140, CLOINNGCF_022693425_03125, CLOINNGCF_022693425_14315, CLOINNGCF_022693425_17690

Subsystem: Murein Recycling